iMAC868 (jplfaria/play): Citric Acid Cycle
Organism: Methanosarcina acetivorans C2A
5 reactions and 9 genes.
The model file names no subsystems; reactions are grouped by the subsystem or pathway that their identifiers have in BiGG, VMH, KEGG or MetaCyc, so a group may be only a fragment of its pathway.

1. malate dehydrogenase, EC 1.1.1.299, 1.1.1.37
   L-Malate + NAD+ <=> NADH + Oxaloacetate + H+  (cytosol)
   Genes: mdh [MA0819] or MA_RS19105 [MA3665]

2. citrate synthase, EC 2.3.3.1, 2.3.3.16, 2.3.3.3
   Citrate + CoA + H+ <=> Acetyl-CoA + H2O + Oxaloacetate  (cytosol)
   Genes: MA_RS01330 [MA0249]

3. aconitase (half-reaction A, Citrate hydro-lyase), EC 4.2.1.3
   Citrate <=> Isocitrate  (cytosol)
   Genes: acnA [MA0250]

4. fumarase, EC 4.2.1.2
   L-Malate <=> H2O + Fumarate  (cytosol)
   Genes: fumC [MA1001] or (MA_RS12985 [MA2497] and MA_RS12990 [MA2498])

5. 2-oxoglutarate synthase (reversible)
   2 Ferredoxin (oxidized) 2[4Fe-4S] + CoA + 2-Oxoglutarate => H+ + Succinyl-CoA + CO2 + 2 Ferredoxin (reduced) 2[4Fe-4S]  (cytosol)
   Genes: MA_RS16080 [MA3075] and MA_RS16085 [MA3076]